ecModel_batch (SysBioChalmers/EnzymeConstrained_humanModels): Sphingolipid metabolism
Organism: Homo sapiens
202 reactions and 97 genes.

1. HMR_8224
   acetyl-CoA + GD3 => 9-O-acetylated-GD3 + CoA  (cytosol)
   Genes: SLC33A1

2. HMR_8227
   acetyl-CoA + GT3 => 9-O-acetylated-GT3 + CoA  (cytosol)
   Genes: SLC33A1

3. (arm) (arm_HMR_0735)
   ceramide pool + PC-LD pool => pmet_HMR_0735  (Golgi apparatus)
   Genes: SGMS2 or SGMS1

4. (No1) (HMR_0735No1)
   pmet_HMR_0735 [Golgi apparatus] + 0.00017921 prot_Q8NHU3 [extracellular] => SM pool [Golgi apparatus] + 1,2-diacylglycerol-LD-PC pool [Golgi apparatus]
   Genes: SGMS2

5. (No2) (HMR_0735No2)
   pmet_HMR_0735 [Golgi apparatus] + 0.00017921 prot_Q86VZ5 [extracellular] => SM pool [Golgi apparatus] + 1,2-diacylglycerol-LD-PC pool [Golgi apparatus]
   Genes: SGMS1

6. (No1) (HMR_0738No1)
   H+ [cytosol] + palmitoyl-CoA [cytosol] + serine [cytosol] + 0.00024155 prot_O15269 [extracellular] + 0.00024155 prot_O15270 [extracellular] + 0.00024155 prot_Q9NUV7 [extracellular] => 3-dehydrosphinganine [cytosol] + CO2 [cytosol] + CoA [cytosol]
   Genes: SPTLC1 and SPTLC2 and SPTLC3

7. (No1) (HMR_0741No1)
   3-dehydrosphinganine [cytosol] + H+ [cytosol] + NADPH [cytosol] + 0.00025961 prot_Q06136 [extracellular] => NADP+ [cytosol] + sphinganine [cytosol]
   Genes: KDSR

8. (arm) (arm_HMR_0744)
   ATP + sphinganine => pmet_HMR_0744  (cytosol)
   Genes: SPHK2 or DBP or SPHK1

9. (No1) (HMR_0744No1)
   pmet_HMR_0744 [cytosol] + 0.0065053 prot_Q9NRA0 [extracellular] => ADP [cytosol] + H+ [cytosol] + sphinganine-1-phosphate [cytosol]
   Genes: SPHK2

10. (arm) (arm_HMR_0746)
   H2O + sphinganine-1-phosphate => pmet_HMR_0746  (cytosol)
   Genes: PLPP1 or LPIN2 or LPIN3 or LPIN1 or PLPP2 or PLPP3

11. (No1) (HMR_0746No1)
   pmet_HMR_0746 [cytosol] + 7.8468e-07 prot_O14494 [extracellular] => Pi [cytosol] + sphinganine [cytosol]
   Genes: PLPP1

12. (arm) (arm_HMR_0750)
   sphinganine + acyl-CoA pool => pmet_HMR_0750  (cytosol)
   Genes: CERS5 or CERS2 or CERS6 or CERS1

13. (No1) (HMR_0750No1)
   pmet_HMR_0750 [cytosol] + 0.0046922 prot_Q8N5B7 [extracellular] => CoA [cytosol] + dihydroceramide pool [cytosol] + H+ [cytosol]
   Genes: CERS5

14. (arm) (arm_HMR_0753)
   dihydroceramide pool + H2O => pmet_HMR_0753  (cytosol)
   Genes: ACER3 or ASAH1

15. (No1) (HMR_0753No1)
   1.6614e-07 prot_Q9NUN7 [extracellular] + pmet_HMR_0753 [cytosol] => sphinganine [cytosol] + fatty acid pool [cytosol]
   Genes: ACER3

16. (reversible) (arm) (arm_HMR_0753_REV)
   sphinganine + fatty acid pool => pmet_HMR_0753_REV  (cytosol)
   Genes: ACER3 or ASAH1

17. (reversible) (No1) (HMR_0753_REVNo1)
   1.6614e-07 prot_Q9NUN7 [extracellular] + pmet_HMR_0753_REV [cytosol] => dihydroceramide pool [cytosol] + H2O [cytosol]
   Genes: ACER3

18. (No1) (HMR_0754No1)
   dihydroceramide pool [cytosol] + H+ [cytosol] + NADPH [cytosol] + O2 [cytosol] + 0.00079365 prot_O15121 [extracellular] => ceramide pool [cytosol] + 2 H2O [cytosol] + NADP+ [cytosol]
   Genes: DEGS1

19. (arm) (arm_HMR_0736)
   ceramide pool + PC-LD pool => pmet_HMR_0736  (cytosol)
   Genes: SGMS2 or SGMS1

20. (No1) (HMR_0736No1)
   0.00017921 prot_Q8NHU3 [extracellular] + pmet_HMR_0736 [cytosol] => 1,2-diacylglycerol-LD-PC pool [cytosol] + SM pool [cytosol]
   Genes: SGMS2

21. HMR_8245
   H2O + SM pool => sphingosylphosphorylcholine + fatty acid pool  (cytosol)

22. (arm) (arm_HMR_8246)
   H2O + sphingosylphosphorylcholine => pmet_HMR_8246  (cytosol)
   Genes: SMPD2 or SMPD4 or SMPD1

23. (No1) (HMR_8246No1)
   6.193e-07 prot_O60906 [extracellular] + pmet_HMR_8246 [cytosol] => H+ [cytosol] + phosphocholine [cytosol] + sphingosine [cytosol]
   Genes: SMPD2

24. (arm) (arm_HMR_0773)
   ATP + sphingosine => pmet_HMR_0773  (cytosol)
   Genes: SPHK2 or DBP or SPHK1

25. (No1) (HMR_0773No1)
   0.0065053 prot_Q9NRA0 [extracellular] + pmet_HMR_0773 [cytosol] => ADP [cytosol] + H+ [cytosol] + sphingosine-1-phosphate [cytosol]
   Genes: SPHK2

26. (arm) (arm_HMR_0775)
   H2O + sphingosine-1-phosphate => pmet_HMR_0775  (cytosol)
   Genes: PLPP1 or LPIN2 or LPIN3 or LPIN1 or PLPP2 or PLPP3

27. (No1) (HMR_0775No1)
   7.8468e-07 prot_O14494 [extracellular] + pmet_HMR_0775 [cytosol] => Pi [cytosol] + sphingosine [cytosol]
   Genes: PLPP1

28. (No2) (HMR_0775No2)
   7.8468e-07 prot_Q92539 [extracellular] + pmet_HMR_0775 [cytosol] => Pi [cytosol] + sphingosine [cytosol]
   Genes: LPIN2

29. (No3) (HMR_0775No3)
   7.8468e-07 prot_Q9BQK8 [extracellular] + pmet_HMR_0775 [cytosol] => Pi [cytosol] + sphingosine [cytosol]
   Genes: LPIN3

30. (No4) (HMR_0775No4)
   7.8468e-07 prot_Q14693 [extracellular] + pmet_HMR_0775 [cytosol] => Pi [cytosol] + sphingosine [cytosol]
   Genes: LPIN1

31. (No5) (HMR_0775No5)
   7.8468e-07 prot_O43688 [extracellular] + pmet_HMR_0775 [cytosol] => Pi [cytosol] + sphingosine [cytosol]
   Genes: PLPP2

32. (No6) (HMR_0775No6)
   7.8468e-07 prot_O14495 [extracellular] + pmet_HMR_0775 [cytosol] => Pi [cytosol] + sphingosine [cytosol]
   Genes: PLPP3

33. (No1) (HMR_0779No1)
   sphingosine-1-phosphate [cytosol] + 4.6529e-06 prot_O95470 [extracellular] => ethanolamine-phosphate [cytosol] + hexadecenal [cytosol]
   Genes: SGPL1

34. (No1) (HMR_0748No1)
   ethanolamine-phosphate [cytosol] + hexadecanal [cytosol] + 4.6529e-06 prot_O95470 [extracellular] => sphinganine-1-phosphate [cytosol]
   Genes: SGPL1

35. HMR_0781, EC 1.3.1.27
   H+ + hexadecenal + NADPH => hexadecanal + NADP+  (cytosol)

36. (No2) (HMR_0773No2)
   0.0065053 prot_Q10586 [extracellular] + pmet_HMR_0773 [cytosol] => ADP [cytosol] + H+ [cytosol] + sphingosine-1-phosphate [cytosol]
   Genes: DBP

37. (No3) (HMR_0773No3)
   0.0065053 prot_Q9NYA1 [extracellular] + pmet_HMR_0773 [cytosol] => ADP [cytosol] + H+ [cytosol] + sphingosine-1-phosphate [cytosol]
   Genes: SPHK1

38. (No2) (HMR_8246No2)
   6.193e-07 prot_Q9NXE4 [extracellular] + pmet_HMR_8246 [cytosol] => H+ [cytosol] + phosphocholine [cytosol] + sphingosine [cytosol]
   Genes: SMPD4

39. (No3) (HMR_8246No3)
   6.193e-07 prot_P17405 [extracellular] + pmet_HMR_8246 [cytosol] => H+ [cytosol] + phosphocholine [cytosol] + sphingosine [cytosol]
   Genes: SMPD1

40. (arm) (arm_HMR_0795)
   H2O + SM pool => pmet_HMR_0795  (cytosol)
   Genes: SMPD2 or SMPD4 or SMPD1

41. (No1) (HMR_0795No1)
   pmet_HMR_0795 [cytosol] + 6.193e-07 prot_O60906 [extracellular] => ceramide pool [cytosol] + H+ [cytosol] + phosphocholine [cytosol]
   Genes: SMPD2

42. (arm) (arm_HMR_0758)
   ceramide pool + CoA + H+ => pmet_HMR_0758  (cytosol)
   Genes: CERS5 or CERS2 or CERS6 or CERS1

43. (No1) (HMR_0758No1)
   0.0046922 prot_Q8N5B7 [extracellular] + pmet_HMR_0758 [cytosol] => sphingosine [cytosol] + acyl-CoA pool [cytosol]
   Genes: CERS5

44. (No2) (HMR_0758No2)
   0.0046922 prot_Q96G23 [extracellular] + pmet_HMR_0758 [cytosol] => sphingosine [cytosol] + acyl-CoA pool [cytosol]
   Genes: CERS2

45. (No3) (HMR_0758No3)
   0.0046922 prot_Q6ZMG9 [extracellular] + pmet_HMR_0758 [cytosol] => sphingosine [cytosol] + acyl-CoA pool [cytosol]
   Genes: CERS6

46. (No4) (HMR_0758No4)
   0.0046922 prot_P27544 [extracellular] + pmet_HMR_0758 [cytosol] => sphingosine [cytosol] + acyl-CoA pool [cytosol]
   Genes: CERS1

47. (No1) (HMR_0760No1)
   ATP [cytosol] + ceramide pool [cytosol] + 0.00029219 prot_Q8TCT0 [extracellular] => ADP [cytosol] + ceramide-1P pool [cytosol] + H+ [cytosol]
   Genes: CERK

48. (arm) (arm_HMR_0767)
   ceramide-1P pool + H2O => pmet_HMR_0767  (cytosol)
   Genes: PLPP1 or LPIN2 or PLPPR2 or PLPPR4 or LPIN3 or LPIN1 or PLPP2 or PLPP5 or PLPP3 or PLPP4

49. (No1) (HMR_0767No1)
   7.8468e-07 prot_O14494 [extracellular] + pmet_HMR_0767 [cytosol] => ceramide pool [cytosol] + Pi [cytosol]
   Genes: PLPP1

50. (No1) (HMR_0761No1)
   ceramide pool [cytosol] + UDP-glucose [cytosol] + 0.10322 prot_Q16739 [extracellular] => glucosylceramide pool [cytosol] + H+ [cytosol] + UDP [cytosol]
   Genes: UGCG

51. (arm) (arm_HMR_0762)
   glucosylceramide pool + H2O => pmet_HMR_0762  (cytosol)
   Genes: GBA2 or GBA1

52. (No1) (HMR_0762No1)
   pmet_HMR_0762 [cytosol] + 7.9365e-06 prot_Q9HCG7 [extracellular] => ceramide pool [cytosol] + glucose [cytosol]
   Genes: GBA2

53. (No2) (HMR_0762No2)
   pmet_HMR_0762 [cytosol] + 7.9365e-06 prot_P04062 [extracellular] => ceramide pool [cytosol] + glucose [cytosol]
   Genes: GBA1

54. (No2) (HMR_0767No2)
   7.8468e-07 prot_Q92539 [extracellular] + pmet_HMR_0767 [cytosol] => ceramide pool [cytosol] + Pi [cytosol]
   Genes: LPIN2

55. (No3) (HMR_0767No3)
   pmet_HMR_0767 [cytosol] + 7.8468e-07 prot_Q96GM1 [extracellular] => ceramide pool [cytosol] + Pi [cytosol]
   Genes: PLPPR2

56. (No4) (HMR_0767No4)
   pmet_HMR_0767 [cytosol] + 7.8468e-07 prot_Q7Z2D5 [extracellular] => ceramide pool [cytosol] + Pi [cytosol]
   Genes: PLPPR4

57. (No5) (HMR_0767No5)
   7.8468e-07 prot_Q9BQK8 [extracellular] + pmet_HMR_0767 [cytosol] => ceramide pool [cytosol] + Pi [cytosol]
   Genes: LPIN3

58. (No6) (HMR_0767No6)
   7.8468e-07 prot_Q14693 [extracellular] + pmet_HMR_0767 [cytosol] => ceramide pool [cytosol] + Pi [cytosol]
   Genes: LPIN1

59. (No7) (HMR_0767No7)
   7.8468e-07 prot_O43688 [extracellular] + pmet_HMR_0767 [cytosol] => ceramide pool [cytosol] + Pi [cytosol]
   Genes: PLPP2

60. (No8) (HMR_0767No8)
   pmet_HMR_0767 [cytosol] + 7.8468e-07 prot_Q8NEB5 [extracellular] => ceramide pool [cytosol] + Pi [cytosol]
   Genes: PLPP5

61. (No9) (HMR_0767No9)
   7.8468e-07 prot_O14495 [extracellular] + pmet_HMR_0767 [cytosol] => ceramide pool [cytosol] + Pi [cytosol]
   Genes: PLPP3

62. (No10) (HMR_0767No10)
   pmet_HMR_0767 [cytosol] + 7.8468e-07 prot_Q5VZY2 [extracellular] => ceramide pool [cytosol] + Pi [cytosol]
   Genes: PLPP4

63. (No2) (HMR_0795No2)
   pmet_HMR_0795 [cytosol] + 6.193e-07 prot_Q9NXE4 [extracellular] => ceramide pool [cytosol] + H+ [cytosol] + phosphocholine [cytosol]
   Genes: SMPD4

64. (No3) (HMR_0795No3)
   pmet_HMR_0795 [cytosol] + 6.193e-07 prot_P17405 [extracellular] => ceramide pool [cytosol] + H+ [cytosol] + phosphocholine [cytosol]
   Genes: SMPD1

65. (No2) (HMR_0736No2)
   0.00017921 prot_Q86VZ5 [extracellular] + pmet_HMR_0736 [cytosol] => 1,2-diacylglycerol-LD-PC pool [cytosol] + SM pool [cytosol]
   Genes: SGMS1

66. (No1) (HMR_8219No1)
   dihydroceramide pool [cytosol] + NADP+ [cytosol] + 0.00079365 prot_O15121 [extracellular] => ceramide pool [cytosol] + H+ [cytosol] + NADPH [cytosol]
   Genes: DEGS1

67. (No1) (HMR_8220No1)
   dihydroceramide pool [cytosol] + FAD [cytosol] + 0.00079365 prot_O15121 [extracellular] => ceramide pool [cytosol] + FADH2 [cytosol]
   Genes: DEGS1

68. (reversible) (No2) (HMR_0753_REVNo2)
   3.0466e-05 prot_Q13510 [extracellular] + pmet_HMR_0753_REV [cytosol] => dihydroceramide pool [cytosol] + H2O [cytosol]
   Genes: ASAH1

69. (No2) (HMR_0753No2)
   pmet_HMR_0753 [cytosol] + 3.0466e-05 prot_Q13510 [extracellular] => sphinganine [cytosol] + fatty acid pool [cytosol]
   Genes: ASAH1

70. (No2) (HMR_0750No2)
   pmet_HMR_0750 [cytosol] + 0.0046922 prot_Q96G23 [extracellular] => CoA [cytosol] + dihydroceramide pool [cytosol] + H+ [cytosol]
   Genes: CERS2

71. (No3) (HMR_0750No3)
   pmet_HMR_0750 [cytosol] + 0.0046922 prot_Q6ZMG9 [extracellular] => CoA [cytosol] + dihydroceramide pool [cytosol] + H+ [cytosol]
   Genes: CERS6

72. (No4) (HMR_0750No4)
   pmet_HMR_0750 [cytosol] + 0.0046922 prot_P27544 [extracellular] => CoA [cytosol] + dihydroceramide pool [cytosol] + H+ [cytosol]
   Genes: CERS1

73. (No2) (HMR_0746No2)
   pmet_HMR_0746 [cytosol] + 7.8468e-07 prot_Q92539 [extracellular] => Pi [cytosol] + sphinganine [cytosol]
   Genes: LPIN2

74. (No3) (HMR_0746No3)
   pmet_HMR_0746 [cytosol] + 7.8468e-07 prot_Q9BQK8 [extracellular] => Pi [cytosol] + sphinganine [cytosol]
   Genes: LPIN3

75. (No4) (HMR_0746No4)
   pmet_HMR_0746 [cytosol] + 7.8468e-07 prot_Q14693 [extracellular] => Pi [cytosol] + sphinganine [cytosol]
   Genes: LPIN1

76. (No5) (HMR_0746No5)
   pmet_HMR_0746 [cytosol] + 7.8468e-07 prot_O43688 [extracellular] => Pi [cytosol] + sphinganine [cytosol]
   Genes: PLPP2

77. (No6) (HMR_0746No6)
   pmet_HMR_0746 [cytosol] + 7.8468e-07 prot_O14495 [extracellular] => Pi [cytosol] + sphinganine [cytosol]
   Genes: PLPP3

78. (No2) (HMR_0744No2)
   pmet_HMR_0744 [cytosol] + 0.0065053 prot_Q10586 [extracellular] => ADP [cytosol] + H+ [cytosol] + sphinganine-1-phosphate [cytosol]
   Genes: DBP

79. (No3) (HMR_0744No3)
   pmet_HMR_0744 [cytosol] + 0.0065053 prot_Q9NYA1 [extracellular] => ADP [cytosol] + H+ [cytosol] + sphinganine-1-phosphate [cytosol]
   Genes: SPHK1

80. (arm) (arm_HMR_0783)
   H2O + sphingosine-1-phosphate => pmet_HMR_0783  (extracellular)
   Genes: PLPP1 or PLPP2 or PLPP3

81. (No1) (HMR_0783No1)
   7.8468e-07 prot_O14494 + pmet_HMR_0783 => Pi + sphingosine  (extracellular)
   Genes: PLPP1

82. (No2) (HMR_0783No2)
   7.8468e-07 prot_O43688 + pmet_HMR_0783 => Pi + sphingosine  (extracellular)
   Genes: PLPP2

83. (No3) (HMR_0783No3)
   7.8468e-07 prot_O14495 + pmet_HMR_0783 => Pi + sphingosine  (extracellular)
   Genes: PLPP3

84. (No1) (HMR_8148No1)
   LacCer pool [Golgi apparatus] + UDP-galactose [Golgi apparatus] + 4444.44 prot_Q9NPC4 [extracellular] => globotriaosylceramide [Golgi apparatus] + H+ [Golgi apparatus] + UDP [Golgi apparatus]
   Genes: A4GALT

85. (No1) (HMR_8149No1)
   globotriaosylceramide [Golgi apparatus] + UDP-N-acetyl-D-galactosamine [Golgi apparatus] + 0.24582 prot_O75752 [extracellular] => globoside [Golgi apparatus] + H+ [Golgi apparatus] + UDP [Golgi apparatus]
   Genes: B3GALNT1

86. (No1) (HMR_8150No1)
   globoside [Golgi apparatus] + UDP-galactose [Golgi apparatus] + 5.4616e-08 prot_Q9Y2C3 [extracellular] => galactosylgloboside [Golgi apparatus] + H+ [Golgi apparatus] + UDP [Golgi apparatus]
   Genes: B3GALT5

87. (arm) (arm_HMR_8155)
   CMP-N-acetylneuraminate + galactosylgloboside => pmet_HMR_8155  (Golgi apparatus)
   Genes: ST3GAL1 or ST3GAL4 or ST3GAL2

88. (No1) (HMR_8155No1)
   8.6806e-06 prot_Q11201 [extracellular] + pmet_HMR_8155 [Golgi apparatus] => CMP [Golgi apparatus] + H+ [Golgi apparatus] + sialyl-galactosylgloboside [Golgi apparatus]
   Genes: ST3GAL1

89. (No1) (HMR_8162No1)
   CMP-N-acetylneuraminate [Golgi apparatus] + sialyl-galactosylgloboside [Golgi apparatus] + 0.016033 prot_Q92185 [extracellular] => CMP [Golgi apparatus] + disialylgalactosylgloboside [Golgi apparatus] + H+ [Golgi apparatus]
   Genes: ST8SIA1

90. (No2) (HMR_8155No2)
   0.00047081 prot_Q11206 [extracellular] + pmet_HMR_8155 [Golgi apparatus] => CMP [Golgi apparatus] + H+ [Golgi apparatus] + sialyl-galactosylgloboside [Golgi apparatus]
   Genes: ST3GAL4

91. (No3) (HMR_8155No3)
   8.6806e-06 prot_Q16842 [extracellular] + pmet_HMR_8155 [Golgi apparatus] => CMP [Golgi apparatus] + H+ [Golgi apparatus] + sialyl-galactosylgloboside [Golgi apparatus]
   Genes: ST3GAL2

92. (No1) (HMR_8198No1)
   globoside [Golgi apparatus] + UDP-N-acetyl-D-galactosamine [Golgi apparatus] + 8.0051e-05 prot_Q8N5D6 [extracellular] => alpha-GalNAc-globoside [Golgi apparatus] + H+ [Golgi apparatus] + UDP [Golgi apparatus]
   Genes: GBGT1

93. (No1) (HMR_8165No1)
   LacCer pool [Golgi apparatus] + UDP-N-acetyl-D-galactosamine [Golgi apparatus] + 3.0418e-08 prot_Q00973 [extracellular] => GA2 [Golgi apparatus] + H+ [Golgi apparatus] + UDP [Golgi apparatus]
   Genes: B4GALNT1

94. (No1) (HMR_8166No1)
   GA2 [Golgi apparatus] + UDP-galactose [Golgi apparatus] + 5.4616e-08 prot_O96024 [extracellular] => GA1 [Golgi apparatus] + H+ [Golgi apparatus] + UDP [Golgi apparatus]
   Genes: B3GALT4

95. (arm) (arm_HMR_8167)
   CMP-N-acetylneuraminate + GA1 => pmet_HMR_8167  (Golgi apparatus)
   Genes: ST3GAL1 or ST3GAL4 or ST3GAL2

96. (No1) (HMR_8167No1)
   8.6806e-06 prot_Q11201 [extracellular] + pmet_HMR_8167 [Golgi apparatus] => CMP [Golgi apparatus] + GM1b [Golgi apparatus] + H+ [Golgi apparatus]
   Genes: ST3GAL1

97. (arm) (arm_HMR_8168)
   CMP-N-acetylneuraminate + GM1b => pmet_HMR_8168  (Golgi apparatus)
   Genes: ST6GALNAC5 or ST6GALNAC4 or ST6GALNAC6

98. (No1) (HMR_8168No1)
   pmet_HMR_8168 [Golgi apparatus] + 0.00047081 prot_Q9BVH7 [extracellular] => CMP [Golgi apparatus] + GD1alpha [Golgi apparatus] + H+ [Golgi apparatus]
   Genes: ST6GALNAC5

99. (No2) (HMR_8168No2)
   pmet_HMR_8168 [Golgi apparatus] + 0.00047081 prot_Q9H4F1 [extracellular] => CMP [Golgi apparatus] + GD1alpha [Golgi apparatus] + H+ [Golgi apparatus]
   Genes: ST6GALNAC4

100. (No3) (HMR_8168No3)
   pmet_HMR_8168 [Golgi apparatus] + 0.00047081 prot_Q969X2 [extracellular] => CMP [Golgi apparatus] + GD1alpha [Golgi apparatus] + H+ [Golgi apparatus]
   Genes: ST6GALNAC6

101. (No2) (HMR_8167No2)
   0.00047081 prot_Q11206 [extracellular] + pmet_HMR_8167 [Golgi apparatus] => CMP [Golgi apparatus] + GM1b [Golgi apparatus] + H+ [Golgi apparatus]
   Genes: ST3GAL4

102. (No3) (HMR_8167No3)
   8.6806e-06 prot_Q16842 [extracellular] + pmet_HMR_8167 [Golgi apparatus] => CMP [Golgi apparatus] + GM1b [Golgi apparatus] + H+ [Golgi apparatus]
   Genes: ST3GAL2

103. (No1) (HMR_8184No1)
   CMP-N-acetylneuraminate [Golgi apparatus] + LacCer pool [Golgi apparatus] + 0.45929 prot_Q9UNP4 [extracellular] => CMP [Golgi apparatus] + GM3 [Golgi apparatus] + H+ [Golgi apparatus]
   Genes: ST3GAL5

104. (No1) (HMR_8179No1)
   CMP-N-acetylneuraminate [Golgi apparatus] + GM3 [Golgi apparatus] + 0.016033 prot_Q92185 [extracellular] => CMP [Golgi apparatus] + GD3 [Golgi apparatus] + H+ [Golgi apparatus]
   Genes: ST8SIA1

105. HMR_8226
   acetyl-CoA + GD3 => 9-O-acetylated-GD3 + CoA  (Golgi apparatus)
   Genes: SLC33A1

106. (No1) (HMR_8180No1)
   CMP-N-acetylneuraminate [Golgi apparatus] + GD3 [Golgi apparatus] + 0.00047081 prot_O15466 [extracellular] => CMP [Golgi apparatus] + GT3 [Golgi apparatus] + H+ [Golgi apparatus]
   Genes: ST8SIA5

107. HMR_8228
   acetyl-CoA + GT3 => 9-O-acetylated-GT3 + CoA  (Golgi apparatus)
   Genes: SLC33A1

108. (No1) (HMR_8192No1)
   GT3 [Golgi apparatus] + UDP-N-acetyl-D-galactosamine [Golgi apparatus] + 3.0418e-08 prot_Q00973 [extracellular] => GT2 [Golgi apparatus] + H+ [Golgi apparatus] + UDP [Golgi apparatus]
   Genes: B4GALNT1

109. (No1) (HMR_8191No1)
   GD3 [Golgi apparatus] + UDP-N-acetyl-D-galactosamine [Golgi apparatus] + 3.0418e-08 prot_Q00973 [extracellular] => GD2 [Golgi apparatus] + H+ [Golgi apparatus] + UDP [Golgi apparatus]
   Genes: B4GALNT1

110. (No1) (HMR_8186No1)
   GD2 [Golgi apparatus] + UDP-galactose [Golgi apparatus] + 5.4616e-08 prot_O96024 [extracellular] => GD1b [Golgi apparatus] + H+ [Golgi apparatus] + UDP [Golgi apparatus]
   Genes: B3GALT4

111. (arm) (arm_HMR_8189)
   CMP-N-acetylneuraminate + GD1b => pmet_HMR_8189  (Golgi apparatus)
   Genes: ST3GAL1 or ST3GAL4 or ST3GAL2

112. (No1) (HMR_8189No1)
   8.6806e-06 prot_Q11201 [extracellular] + pmet_HMR_8189 [Golgi apparatus] => CMP [Golgi apparatus] + GT1b [Golgi apparatus] + H+ [Golgi apparatus]
   Genes: ST3GAL1

113. (No1) (HMR_8178No1)
   CMP-N-acetylneuraminate [Golgi apparatus] + GT1b [Golgi apparatus] + 0.00047081 prot_Q969X2 [extracellular] => CMP [Golgi apparatus] + GQ1balpha [Golgi apparatus] + H+ [Golgi apparatus]
   Genes: ST6GALNAC6

114. (No2) (HMR_8189No2)
   0.00047081 prot_Q11206 [extracellular] + pmet_HMR_8189 [Golgi apparatus] => CMP [Golgi apparatus] + GT1b [Golgi apparatus] + H+ [Golgi apparatus]
   Genes: ST3GAL4

115. (No3) (HMR_8189No3)
   8.6806e-06 prot_Q16842 [extracellular] + pmet_HMR_8189 [Golgi apparatus] => CMP [Golgi apparatus] + GT1b [Golgi apparatus] + H+ [Golgi apparatus]
   Genes: ST3GAL2

116. (No1) (HMR_8190No1)
   GM3 [Golgi apparatus] + UDP-N-acetyl-D-galactosamine [Golgi apparatus] + 3.0418e-08 prot_Q00973 [extracellular] => GM2 [Golgi apparatus] + H+ [Golgi apparatus] + UDP [Golgi apparatus]
   Genes: B4GALNT1

117. (No1) (HMR_8185No1)
   GM2 [Golgi apparatus] + UDP-galactose [Golgi apparatus] + 5.4616e-08 prot_O96024 [extracellular] => GM1 [Golgi apparatus] + H+ [Golgi apparatus] + UDP [Golgi apparatus]
   Genes: B3GALT4

118. (arm) (arm_HMR_8188)
   CMP-N-acetylneuraminate + GM1 => pmet_HMR_8188  (Golgi apparatus)
   Genes: ST3GAL1 or ST3GAL4 or ST3GAL2

119. (No1) (HMR_8188No1)
   8.6806e-06 prot_Q11201 [extracellular] + pmet_HMR_8188 [Golgi apparatus] => CMP [Golgi apparatus] + GD1a [Golgi apparatus] + H+ [Golgi apparatus]
   Genes: ST3GAL1

120. (No1) (HMR_8175No1)
   CMP-N-acetylneuraminate [Golgi apparatus] + GD1a [Golgi apparatus] + 0.00047081 prot_Q969X2 [extracellular] => CMP [Golgi apparatus] + GT1aalpha [Golgi apparatus] + H+ [Golgi apparatus]
   Genes: ST6GALNAC6

121. (No2) (HMR_8188No2)
   0.00047081 prot_Q11206 [extracellular] + pmet_HMR_8188 [Golgi apparatus] => CMP [Golgi apparatus] + GD1a [Golgi apparatus] + H+ [Golgi apparatus]
   Genes: ST3GAL4

122. (No3) (HMR_8188No3)
   8.6806e-06 prot_Q16842 [extracellular] + pmet_HMR_8188 [Golgi apparatus] => CMP [Golgi apparatus] + GD1a [Golgi apparatus] + H+ [Golgi apparatus]
   Genes: ST3GAL2

123. (No1) (HMR_8201No1)
   alpha-GalNAc-globoside [lysosome] + H+ [lysosome] + UDP [lysosome] + 1.7042e-05 prot_P17050 [extracellular] => globoside [lysosome] + UDP-N-acetyl-D-galactosamine [lysosome]
   Genes: NAGA

124. (No1) (HMR_8206No1)
   D-galactosyl-N-acylsphingosine [Golgi apparatus] + PAPS [Golgi apparatus] + 0.0002572 prot_Q99999 [extracellular] => H+ [Golgi apparatus] + PAP [Golgi apparatus] + sulfatide galactocerebroside [Golgi apparatus]
   Genes: GAL3ST1

125. (No1) (HMR_8209No1)
   H2O [lysosome] + sulfatide galactocerebroside [lysosome] + 1.6534e-05 prot_P15289 [extracellular] => D-galactosyl-N-acylsphingosine [lysosome] + H+ [lysosome] + sulfate [lysosome]
   Genes: ARSA

126. (No1) (HMR_8210No1)
   D-galactosyl-N-acylsphingosine [lysosome] + H2O [lysosome] + 0.00018275 prot_P54803 [extracellular] => ceramide pool [lysosome] + galactose [lysosome]
   Genes: GALC

127. (No1) (HMR_8211No1)
   ceramide pool [lysosome] + H2O [lysosome] + 3.0466e-05 prot_Q13510 [extracellular] => sphingosine [lysosome] + fatty acid pool [lysosome]
   Genes: ASAH1

128. (No1) (HMR_8217No1)
   digalactosylceramide [lysosome] + H2O [lysosome] + 2.7778e-11 prot_P06280 [extracellular] => D-galactosyl-N-acylsphingosine [lysosome] + galactose [lysosome]
   Genes: GLA

129. (No1) (HMR_8233No1)
   H2O [endoplasmic reticulum] + sphinganine-1-phosphate [endoplasmic reticulum] + 2.8607e-07 prot_Q9BX95 [extracellular] => Pi [endoplasmic reticulum] + sphinganine [endoplasmic reticulum]
   Genes: SGPP1

130. (No1) (HMR_8235No1)
   H2O [endoplasmic reticulum] + sphingosine-1-phosphate [endoplasmic reticulum] + 2.8607e-07 prot_Q9BX95 [extracellular] => Pi [endoplasmic reticulum] + sphingosine [endoplasmic reticulum]
   Genes: SGPP1

131. (No1) (HMR_8238No1)
   H2O [endoplasmic reticulum] + sphingosine-1-phosphate [endoplasmic reticulum] + 4.6529e-06 prot_O95470 [extracellular] => ethanolamine-phosphate [endoplasmic reticulum] + H+ [endoplasmic reticulum] + palmitate [endoplasmic reticulum]
   Genes: SGPL1

132. (No1) (HMR_8248No1)
   ceramide pool [endoplasmic reticulum] + UDP-glucose [endoplasmic reticulum] + 0.10322 prot_Q16739 [extracellular] => glucosylceramide pool [endoplasmic reticulum] + H+ [endoplasmic reticulum] + UDP [endoplasmic reticulum]
   Genes: UGCG

133. (arm) (arm_HMR_0765)
   glucosylceramide pool + UDP-galactose => pmet_HMR_0765  (endoplasmic reticulum)
   Genes: GLT8D1 or B4GALT7 or PIGV or PIGB or POMGNT1 or B4GALT1 or UGGT2 or GALNT7 or B4GALT2 or PIGZ or GLT8D2 or B4GALT4 or STT3A or UGGT1 or PIGM or OGT or B4GALT5 or B4GALT3 or B3GALNT2 or POGLUT1 or STT3B or MGAT5B or B3GNT2 or POFUT3 or QTGAL or B3GNT4 or B3GNT5 or B3GLCT or FUT4 or POFUT4 or B3GNT9

134. (No1) (HMR_0765No1)
   pmet_HMR_0765 [endoplasmic reticulum] + 5.4616e-08 prot_Q68CQ7 [extracellular] => H+ [endoplasmic reticulum] + LacCer pool [endoplasmic reticulum] + UDP [endoplasmic reticulum]
   Genes: GLT8D1

135. (No2) (HMR_0765No2)
   pmet_HMR_0765 [endoplasmic reticulum] + 5.4616e-08 prot_Q9UBV7 [extracellular] => H+ [endoplasmic reticulum] + LacCer pool [endoplasmic reticulum] + UDP [endoplasmic reticulum]
   Genes: B4GALT7

136. (No3) (HMR_0765No3)
   pmet_HMR_0765 [endoplasmic reticulum] + 5.4616e-08 prot_Q9NUD9 [extracellular] => H+ [endoplasmic reticulum] + LacCer pool [endoplasmic reticulum] + UDP [endoplasmic reticulum]
   Genes: PIGV

137. (No4) (HMR_0765No4)
   pmet_HMR_0765 [endoplasmic reticulum] + 5.4616e-08 prot_Q92521 [extracellular] => H+ [endoplasmic reticulum] + LacCer pool [endoplasmic reticulum] + UDP [endoplasmic reticulum]
   Genes: PIGB

138. (No5) (HMR_0765No5)
   pmet_HMR_0765 [endoplasmic reticulum] + 5.4616e-08 prot_Q8WZA1 [extracellular] => H+ [endoplasmic reticulum] + LacCer pool [endoplasmic reticulum] + UDP [endoplasmic reticulum]
   Genes: POMGNT1

139. (No6) (HMR_0765No6)
   5.4616e-08 prot_P15291 [extracellular] + pmet_HMR_0765 [endoplasmic reticulum] => H+ [endoplasmic reticulum] + LacCer pool [endoplasmic reticulum] + UDP [endoplasmic reticulum]
   Genes: B4GALT1

140. (No7) (HMR_0765No7)
   pmet_HMR_0765 [endoplasmic reticulum] + 5.4616e-08 prot_Q9NYU1 [extracellular] => H+ [endoplasmic reticulum] + LacCer pool [endoplasmic reticulum] + UDP [endoplasmic reticulum]
   Genes: UGGT2

141. (No8) (HMR_0765No8)
   5.4616e-08 prot_Q86SF2 [extracellular] + pmet_HMR_0765 [endoplasmic reticulum] => H+ [endoplasmic reticulum] + LacCer pool [endoplasmic reticulum] + UDP [endoplasmic reticulum]
   Genes: GALNT7

142. (No9) (HMR_0765No9)
   5.4616e-08 prot_O60909 [extracellular] + pmet_HMR_0765 [endoplasmic reticulum] => H+ [endoplasmic reticulum] + LacCer pool [endoplasmic reticulum] + UDP [endoplasmic reticulum]
   Genes: B4GALT2

143. (No10) (HMR_0765No10)
   pmet_HMR_0765 [endoplasmic reticulum] + 5.4616e-08 prot_Q86VD9 [extracellular] => H+ [endoplasmic reticulum] + LacCer pool [endoplasmic reticulum] + UDP [endoplasmic reticulum]
   Genes: PIGZ

144. (No11) (HMR_0765No11)
   pmet_HMR_0765 [endoplasmic reticulum] + 5.4616e-08 prot_Q9H1C3 [extracellular] => H+ [endoplasmic reticulum] + LacCer pool [endoplasmic reticulum] + UDP [endoplasmic reticulum]
   Genes: GLT8D2

145. (No12) (HMR_0765No12)
   pmet_HMR_0765 [endoplasmic reticulum] + 7.716e-05 prot_O60513 [extracellular] => H+ [endoplasmic reticulum] + LacCer pool [endoplasmic reticulum] + UDP [endoplasmic reticulum]
   Genes: B4GALT4

146. (No13) (HMR_0765No13)
   0.024172 prot_P46977 [extracellular] + pmet_HMR_0765 [endoplasmic reticulum] => H+ [endoplasmic reticulum] + LacCer pool [endoplasmic reticulum] + UDP [endoplasmic reticulum]
   Genes: STT3A

147. (No14) (HMR_0765No14)
   pmet_HMR_0765 [endoplasmic reticulum] + 5.4616e-08 prot_Q9NYU2 [extracellular] => H+ [endoplasmic reticulum] + LacCer pool [endoplasmic reticulum] + UDP [endoplasmic reticulum]
   Genes: UGGT1

148. (No15) (HMR_0765No15)
   pmet_HMR_0765 [endoplasmic reticulum] + 5.4616e-08 prot_Q9H3S5 [extracellular] => H+ [endoplasmic reticulum] + LacCer pool [endoplasmic reticulum] + UDP [endoplasmic reticulum]
   Genes: PIGM

149. (No16) (HMR_0765No16)
   pmet_HMR_0765 [endoplasmic reticulum] + 0.00011201 prot_O15294 [extracellular] => H+ [endoplasmic reticulum] + LacCer pool [endoplasmic reticulum] + UDP [endoplasmic reticulum]
   Genes: OGT

150. (No17) (HMR_0765No17)
   5.4616e-08 prot_O43286 [extracellular] + pmet_HMR_0765 [endoplasmic reticulum] => H+ [endoplasmic reticulum] + LacCer pool [endoplasmic reticulum] + UDP [endoplasmic reticulum]
   Genes: B4GALT5

151. (No18) (HMR_0765No18)
   5.4616e-08 prot_O60512 [extracellular] + pmet_HMR_0765 [endoplasmic reticulum] => H+ [endoplasmic reticulum] + LacCer pool [endoplasmic reticulum] + UDP [endoplasmic reticulum]
   Genes: B4GALT3

152. (No19) (HMR_0765No19)
   pmet_HMR_0765 [endoplasmic reticulum] + 5.4616e-08 prot_Q8NCR0 [extracellular] => H+ [endoplasmic reticulum] + LacCer pool [endoplasmic reticulum] + UDP [endoplasmic reticulum]
   Genes: B3GALNT2

153. (No20) (HMR_0765No20)
   pmet_HMR_0765 [endoplasmic reticulum] + 0.0076523 prot_Q8NBL1 [extracellular] => H+ [endoplasmic reticulum] + LacCer pool [endoplasmic reticulum] + UDP [endoplasmic reticulum]
   Genes: POGLUT1

154. (No21) (HMR_0765No21)
   0.024172 prot_Q8TCJ2 [extracellular] + pmet_HMR_0765 [endoplasmic reticulum] => H+ [endoplasmic reticulum] + LacCer pool [endoplasmic reticulum] + UDP [endoplasmic reticulum]
   Genes: STT3B

155. (No22) (HMR_0765No22)
   pmet_HMR_0765 [endoplasmic reticulum] + 1.3774e-06 prot_Q3V5L5 [extracellular] => H+ [endoplasmic reticulum] + LacCer pool [endoplasmic reticulum] + UDP [endoplasmic reticulum]
   Genes: MGAT5B

156. (No23) (HMR_0765No23)
   pmet_HMR_0765 [endoplasmic reticulum] + 0.0015694 prot_Q9NY97 [extracellular] => H+ [endoplasmic reticulum] + LacCer pool [endoplasmic reticulum] + UDP [endoplasmic reticulum]
   Genes: B3GNT2

157. (No24) (HMR_0765No24)
   pmet_HMR_0765 [endoplasmic reticulum] + 5.4616e-08 prot_Q6P4F1 [extracellular] => H+ [endoplasmic reticulum] + LacCer pool [endoplasmic reticulum] + UDP [endoplasmic reticulum]
   Genes: POFUT3

158. (No25) (HMR_0765No25)
   pmet_HMR_0765 [endoplasmic reticulum] + 5.4616e-08 prot_Q67FW5 [extracellular] => H+ [endoplasmic reticulum] + LacCer pool [endoplasmic reticulum] + UDP [endoplasmic reticulum]
   Genes: QTGAL

159. (No26) (HMR_0765No26)
   pmet_HMR_0765 [endoplasmic reticulum] + 0.0015694 prot_Q9C0J1 [extracellular] => H+ [endoplasmic reticulum] + LacCer pool [endoplasmic reticulum] + UDP [endoplasmic reticulum]
   Genes: B3GNT4

160. (No27) (HMR_0765No27)
   pmet_HMR_0765 [endoplasmic reticulum] + 5.4616e-08 prot_Q9BYG0 [extracellular] => H+ [endoplasmic reticulum] + LacCer pool [endoplasmic reticulum] + UDP [endoplasmic reticulum]
   Genes: B3GNT5

161. (No28) (HMR_0765No28)
   pmet_HMR_0765 [endoplasmic reticulum] + 5.4616e-08 prot_Q6Y288 [extracellular] => H+ [endoplasmic reticulum] + LacCer pool [endoplasmic reticulum] + UDP [endoplasmic reticulum]
   Genes: B3GLCT

162. (No29) (HMR_0765No29)
   pmet_HMR_0765 [endoplasmic reticulum] + 5.4616e-08 prot_P22083 [extracellular] => H+ [endoplasmic reticulum] + LacCer pool [endoplasmic reticulum] + UDP [endoplasmic reticulum]
   Genes: FUT4

163. (No30) (HMR_0765No30)
   pmet_HMR_0765 [endoplasmic reticulum] + 5.4616e-08 prot_Q495W5 [extracellular] => H+ [endoplasmic reticulum] + LacCer pool [endoplasmic reticulum] + UDP [endoplasmic reticulum]
   Genes: POFUT4

164. (No31) (HMR_0765No31)
   pmet_HMR_0765 [endoplasmic reticulum] + 5.4616e-08 prot_Q6UX72 [extracellular] => H+ [endoplasmic reticulum] + LacCer pool [endoplasmic reticulum] + UDP [endoplasmic reticulum]
   Genes: B3GNT9

165. Beta-1, 4 N-Acetylgalactosaminyltransferase (No1) (GALGT1No1)
   UDP-N-acetyl-D-galactosamine [Golgi apparatus] + Galactosyl Glucosyl Ceramide [Golgi apparatus] + 3.0418e-08 prot_Q00973 [extracellular] => GA2 [Golgi apparatus] + H+ [Golgi apparatus] + UDP [Golgi apparatus]
   Genes: B4GALNT1

166. Beta-Galactosidase, Lysosomal (arm) (arm_BGAL1l)
   H2O + Ganglioside Gm1 => pmet_BGAL1l  (lysosome)
   Genes: CTSA or GALNS or GLB1 or GM2A or PSAP or NEU1

167. Beta-Galactosidase, Lysosomal (No1) (BGAL1lNo1)
   1.5632e-07 prot_P10619 [extracellular] + pmet_BGAL1l [lysosome] => galactose [lysosome] + GM2 [lysosome]
   Genes: CTSA

168. Hexosaminidase A, Lysosomal (No1) (HEXA1lNo1)
   GM2 [lysosome] + H2O [lysosome] + 2.0032e-07 prot_P07686 [extracellular] + 2.0032e-07 prot_P06865 [extracellular] + 2.0032e-07 prot_P17900 [extracellular] => GM3 [lysosome] + N-acetylgalactosamine [lysosome]
   Genes: HEXB and GM2A and HEXA

169. Sialidase, Lysosomal (Neu1) (No1) (NEU11lNo1)
   GM3 [lysosome] + H2O [lysosome] + 1.5632e-07 prot_P16278 [extracellular] + 1.5632e-07 prot_P10619 [extracellular] + 1.5632e-07 prot_Q99519 [extracellular] + 1.5632e-07 prot_P34059 [extracellular] => N-acetylneuraminate [lysosome] + Galactosyl Glucosyl Ceramide [lysosome]
   Genes: CTSA and GALNS and GLB1 and NEU1

170. Beta-Galactosidase, Lysosomal (No2) (BGAL1lNo2)
   5.1824e-05 prot_P34059 [extracellular] + pmet_BGAL1l [lysosome] => galactose [lysosome] + GM2 [lysosome]
   Genes: GALNS

171. Beta-Galactosidase, Lysosomal (No3) (BGAL1lNo3)
   1.9069e-06 prot_P16278 [extracellular] + pmet_BGAL1l [lysosome] => galactose [lysosome] + GM2 [lysosome]
   Genes: GLB1

172. Beta-Galactosidase, Lysosomal (No4) (BGAL1lNo4)
   pmet_BGAL1l [lysosome] + 1.5632e-07 prot_P17900 [extracellular] => galactose [lysosome] + GM2 [lysosome]
   Genes: GM2A

173. Beta-Galactosidase, Lysosomal (No5) (BGAL1lNo5)
   pmet_BGAL1l [lysosome] + 1.5632e-07 prot_P07602 [extracellular] => galactose [lysosome] + GM2 [lysosome]
   Genes: PSAP

174. Beta-Galactosidase, Lysosomal (No6) (BGAL1lNo6)
   1.2077e-05 prot_Q99519 [extracellular] + pmet_BGAL1l [lysosome] => galactose [lysosome] + GM2 [lysosome]
   Genes: NEU1

175. Beta-Galactosidase, Lysosomal (arm) (arm_BGAL2l)
   H2O + GA1 => pmet_BGAL2l  (lysosome)
   Genes: CTSA or GALNS or GLB1 or GM2A or PSAP or NEU1

176. Beta-Galactosidase, Lysosomal (No1) (BGAL2lNo1)
   1.5632e-07 prot_P10619 [extracellular] + pmet_BGAL2l [lysosome] => galactose [lysosome] + GA2 [lysosome]
   Genes: CTSA

177. Hexosaminidase A;Lysosomal Or Hexosaminidase B;Lysosomal (arm) (arm_HEXAHBl)
   H2O + GA2 => pmet_HEXAHBl  (lysosome)
   Genes: (HEXB and GM2A and HEXA) or (HEXB and GM2A)

178. Hexosaminidase A;Lysosomal Or Hexosaminidase B;Lysosomal (No1) (HEXAHBlNo1)
   2.0032e-07 prot_P07686 [extracellular] + 2.0032e-07 prot_P06865 [extracellular] + 2.0032e-07 prot_P17900 [extracellular] + pmet_HEXAHBl [lysosome] => N-acetylgalactosamine [lysosome] + Galactosyl Glucosyl Ceramide [lysosome]
   Genes: HEXB and GM2A and HEXA

179. Hexosaminidase A;Lysosomal Or Hexosaminidase B;Lysosomal (No2) (HEXAHBlNo2)
   2.0032e-07 prot_P07686 [extracellular] + 2.0032e-07 prot_P17900 [extracellular] + pmet_HEXAHBl [lysosome] => N-acetylgalactosamine [lysosome] + Galactosyl Glucosyl Ceramide [lysosome]
   Genes: HEXB and GM2A

180. Beta-Galactosidase, Lysosomal (No2) (BGAL2lNo2)
   5.1824e-05 prot_P34059 [extracellular] + pmet_BGAL2l [lysosome] => galactose [lysosome] + GA2 [lysosome]
   Genes: GALNS

181. Beta-Galactosidase, Lysosomal (No3) (BGAL2lNo3)
   1.9069e-06 prot_P16278 [extracellular] + pmet_BGAL2l [lysosome] => galactose [lysosome] + GA2 [lysosome]
   Genes: GLB1

182. Beta-Galactosidase, Lysosomal (No4) (BGAL2lNo4)
   1.5632e-07 prot_P17900 [extracellular] + pmet_BGAL2l [lysosome] => galactose [lysosome] + GA2 [lysosome]
   Genes: GM2A

183. Beta-Galactosidase, Lysosomal (No5) (BGAL2lNo5)
   1.5632e-07 prot_P07602 [extracellular] + pmet_BGAL2l [lysosome] => galactose [lysosome] + GA2 [lysosome]
   Genes: PSAP

184. Beta-Galactosidase, Lysosomal (No6) (BGAL2lNo6)
   1.2077e-05 prot_Q99519 [extracellular] + pmet_BGAL2l [lysosome] => galactose [lysosome] + GA2 [lysosome]
   Genes: NEU1

185. Beta-Galactosidase, Lysosomal (No1) (BGAL3lNo1)
   H2O [lysosome] + GD1b [lysosome] + 1.9069e-06 prot_P16278 [extracellular] => galactose [lysosome] + GD2 [lysosome]
   Genes: GLB1

186. Hexosaminidase A, Lysosomal (No1) (HEXA2lNo1)
   H2O [lysosome] + GD2 [lysosome] + 2.0032e-07 prot_P07686 [extracellular] + 2.0032e-07 prot_P06865 [extracellular] => N-acetylgalactosamine [lysosome] + GD3 [lysosome]
   Genes: HEXB and HEXA

187. Alpha-Galactosidase, Lysosomal (No1) (GLA2lNo1)
   globotriaosylceramide [lysosome] + H2O [lysosome] + 2.7778e-11 prot_P06280 [extracellular] + 2.7778e-11 prot_P07602 [extracellular] => galactose [lysosome] + Galactosyl Glucosyl Ceramide [lysosome]
   Genes: GLA and PSAP

188. Sialidase, Plasma Membrane (Neu3) (No1) (NEU32eNo1)
   H2O + GD1a + 1.2077e-05 prot_Q9UQ49 => N-acetylneuraminate + Ganglioside Gm1  (extracellular)
   Genes: NEU3

189. Sialidase, Plasma Membrane (Neu3) (No1) (NEU35eNo1)
   H2O + GD3 + 1.2077e-05 prot_Q9UQ49 => N-acetylneuraminate + GM3  (extracellular)
   Genes: NEU3

190. Sialidase, Plasma Membrane (Neu3) (No1) (NEU31eNo1)
   H2O + GM3 + 1.2077e-05 prot_Q9UQ49 => N-acetylneuraminate + Galactosyl Glucosyl Ceramide  (extracellular)
   Genes: NEU3

191. Beta-Galactosidase, Plasma Membrane (No1) (BGAL1eNo1)
   H2O + Galactosyl Glucosyl Ceramide + 1.9069e-06 prot_P16278 => galactose + glucosylceramide pool  (extracellular)
   Genes: GLB1

192. (arm) (arm_HMR_0766)
   galactose + glucosylceramide pool => pmet_HMR_0766  (extracellular)
   Genes: GLB1L or GLB1

193. (No1) (HMR_0766No1)
   pmet_HMR_0766 + 6.2704e-07 prot_Q6UWU2 => H2O + LacCer pool  (extracellular)
   Genes: GLB1L

194. (No2) (HMR_0766No2)
   1.9069e-06 prot_P16278 + pmet_HMR_0766 => H2O + LacCer pool  (extracellular)
   Genes: GLB1

195. Beta-Glucosidase, Plasma Membrane (Gba2) (No1) (GBA2eNo1)
   glucosylceramide pool + H2O + 7.9365e-06 prot_Q9HCG7 => glucose + ceramide pool  (extracellular)
   Genes: GBA2

196. Sphingomyelin Synthase 2 (No1) (SMS21eNo1)
   PC-LD pool + ceramide pool + 0.00017921 prot_Q8NHU3 => SM pool + 1,2-diacylglycerol-LD-PC pool  (extracellular)
   Genes: SGMS2

197. Sialidase, Plasma Membrane (Neu3) (No1) (NEU36eNo1)
   GQ1b + H2O + 1.2077e-05 prot_Q9UQ49 => N-acetylneuraminate + GT1b  (extracellular)
   Genes: NEU3

198. Sialidase, Plasma Membrane (Neu3) (No1) (NEU34eNo1)
   H2O + GT1b + 1.2077e-05 prot_Q9UQ49 => N-acetylneuraminate + GD1b  (extracellular)
   Genes: NEU3

199. Sialidase, Plasma Membrane (Neu3) (No1) (NEU33eNo1)
   H2O + GD1b + 1.2077e-05 prot_Q9UQ49 => N-acetylneuraminate + Ganglioside Gm1  (extracellular)
   Genes: NEU3

200. Sialidase, Plasma Membrane (Neu3) (No1) (NEU37eNo1)
   H2O + GD2 + 1.2077e-05 prot_Q9UQ49 => GM2 + N-acetylneuraminate  (extracellular)
   Genes: NEU3

201. Hexosaminidase A, Plasma Membrane (No1) (HEXA3eNo1)
   H2O + GM2 + 2.0032e-07 prot_P07686 + 2.0032e-07 prot_P06865 + 2.0032e-07 prot_P17900 => N-acetylgalactosamine + GM3  (extracellular)
   Genes: HEXB and GM2A and HEXA

202. Sialidase, Plasma Membrane (Neu3) (No1) (NEU39eNo1)
   H2O + GM1b + 1.2077e-05 prot_Q9UQ49 => N-acetylneuraminate + GA1  (extracellular)
   Genes: NEU3

Genes: SLC33A1, SGMS2, SGMS1, SPTLC1, SPTLC2, SPTLC3, KDSR, SPHK2, DBP, SPHK1, PLPP1, LPIN2, LPIN3, LPIN1, PLPP2, PLPP3, SGPL1, CERS5, CERS2, CERS6, CERS1, ACER3, ASAH1, DEGS1, CERK, UGCG, GBA2, GBA1, GLT8D1, B4GALT7, PIGV, PIGB, POMGNT1, B4GALT1, UGGT2, GALNT7, B4GALT2, PIGZ, GLT8D2, B4GALT4, STT3A, UGGT1, PIGM, OGT, B4GALT5, B4GALT3, B3GALNT2, POGLUT1, STT3B, MGAT5B, B3GNT2, POFUT3, QTGAL, B3GNT4, B3GNT5, B3GLCT, FUT4, POFUT4, B3GNT9, GLB1L, GLB1, PLPPR2, PLPPR4, PLPP5, PLPP4, SMPD2, SMPD4, SMPD1, A4GALT, B3GALNT1, B3GALT5, ST3GAL1, ST3GAL4, ST3GAL2, ST8SIA1, B4GALNT1, B3GALT4, ST6GALNAC5, ST6GALNAC4, ST6GALNAC6, ST8SIA5, ST3GAL5, GBGT1, NAGA, GAL3ST1, ARSA, GALC, GLA, SGPP1, CTSA, GALNS, GM2A, PSAP, NEU1, HEXB, HEXA, NEU3